One subsystem of unknown_taxon_SEED_model (freiburgermsu/CommScores), a genome-scale metabolic model of an organism or community that the file does not name: 7 reactions and 8 genes.
The model file names no subsystems; reactions are grouped by the subsystem or pathway that their identifiers have in BiGG, VMH, KEGG or MetaCyc, so a group may be only a fragment of its pathway.

- NAD + 2-methyl-3-hydroxy-butyryl-CoA <-> NADH + H+ + 2-Methylacetoacetyl-CoA in the cytosol. (2S,3S)-3-hydroxy-2-methylbutanoyl-CoA:NAD+ oxidoreductase (EC 1.1.1.178, 1.1.1.35), encoded by PAl_S11_assembly.RAST.CDS.1447 or PAl_S11_assembly.RAST.CDS.4628.
- Acetyl-CoA + Propionyl-CoA <-> CoA + 2-Methylacetoacetyl-CoA in the cytosol. acetyl CoA propanoyl CoA 2 C acetyltransferase (EC 2.3.1.16, 2.3.1.9), encoded by PAl_S11_assembly.RAST.CDS.1448 or PAl_S11_assembly.RAST.CDS.1448_mRNA or PAl_S11_assembly.RAST.CDS.4629 or PAl_S11_assembly.RAST.CDS.4629_mRNA.
- 2-Oxoglutarate + L-Isoleucine <-> L-Glutamate + 3MOP in the cytosol. L-Isoleucine:2-oxoglutarate aminotransferase (EC 2.6.1.42), encoded by PAl_S11_assembly.RAST.CDS.3976 or PAl_S11_assembly.RAST.CDS.3976_mRNA.
- 2-Oxoglutarate + L-Valine <-> L-Glutamate + 3-Methyl-2-oxobutanoate in the cytosol. L-Valine:2-oxoglutarate aminotransferase (EC 2.6.1.42, 2.6.1.6), encoded by PAl_S11_assembly.RAST.CDS.3976 or PAl_S11_assembly.RAST.CDS.3976_mRNA.
- 2-Oxoglutarate + L-Leucine <-> L-Glutamate + 4MOP in the cytosol. L-Leucine:2-oxoglutarate aminotransferase (EC 2.6.1.42, 2.6.1.6, 2.6.1.67), encoded by PAl_S11_assembly.RAST.CDS.3976 or PAl_S11_assembly.RAST.CDS.3976_mRNA.
- H2O + Methacrylyl-CoA <-> (S)-3-Hydroxyisobutyryl-CoA in the cytosol. (S)-3-Hydroxyisobutyryl-CoA hydro-lyase (EC 4.2.1.17), encoded by PAl_S11_assembly.RAST.CDS.1447 or PAl_S11_assembly.RAST.CDS.4628.
- 2-methyl-3-hydroxy-butyryl-CoA <-> H2O + Tiglyl-CoA in the cytosol. (2S,3S)-3-Hydroxy-2-methylbutanoyl-CoA hydro-liase (EC 4.2.1.17), encoded by PAl_S11_assembly.RAST.CDS.1447 or PAl_S11_assembly.RAST.CDS.4628.

Genes: PAl_S11_assembly.RAST.CDS.1447, PAl_S11_assembly.RAST.CDS.4628, PAl_S11_assembly.RAST.CDS.3976, PAl_S11_assembly.RAST.CDS.3976_mRNA, PAl_S11_assembly.RAST.CDS.1448, PAl_S11_assembly.RAST.CDS.1448_mRNA, PAl_S11_assembly.RAST.CDS.4629, PAl_S11_assembly.RAST.CDS.4629_mRNA

Subsystem: Valine, leucine and isoleucine degradation